# De Novo Triacylglycerol Biosynthesis TG(16:0/20:1(11Z)/20:4(8Z,11Z,14Z,17Z)) (SMP0074091, PW075107)

Organism: Bos taurus
Category: Metabolic
Propagated by homology from PW018746

## Reactions and transport
1. NADH + Dihydroxyacetone phosphate + Hydrogen Ion => NAD + Glycerol 3-phosphate; catalyst: Glycerol-3-phosphate dehydrogenase [NAD(+)], cytoplasmic (GPD1)
2. Palmityl-CoA + Glycerol 3-phosphate => Coenzyme A + LPA(16:0/0:0); catalyst: Dihydroxyacetone phosphate acyltransferase (GNPAT)
3. Transport: LPA(16:0/0:0) [Mitochondrial Outer Membrane] => LPA(16:0/0:0) [Endoplasmic Reticulum Membrane]
4. Gondoyl-CoA + LPA(16:0/0:0) => Coenzyme A + PA(16:0/20:1(11Z)); catalyst: 1-acyl-sn-glycerol-3-phosphate acyltransferase alpha (AGPAT1)
5. Water + PA(16:0/20:1(11Z)) => DG(16:0/20:1(11Z)/0:0) + Phosphate; catalyst: Lipin 1 (LPIN1)
6. DG(16:0/20:1(11Z)/0:0) + Eicosatetraenoyl-CoA => Coenzyme A + TG(16:0/20:1(11Z)/20:4(8Z,11Z,14Z,17Z)); catalyst: Diacylglycerol O-acyltransferase 1 (DGAT1)

## Linked pathways
Glycolysis via Dihydroxyacetone phosphate

## Proteins
Glycerol-3-phosphate dehydrogenase [NAD(+)], cytoplasmic (GPD1, Q5EA88); Dihydroxyacetone phosphate acyltransferase (GNPAT, A4IF87); Lipin 1 (LPIN1, E1BPE8); Diacylglycerol O-acyltransferase 1 (DGAT1, Q8MK44); 1-acyl-sn-glycerol-3-phosphate acyltransferase alpha (AGPAT1, Q95JH2)

## Metabolites
Coenzyme A; DG(16:0/20:1(11Z)/0:0); Dihydroxyacetone phosphate; Eicosatetraenoyl-CoA; Glycerol 3-phosphate; Gondoyl-CoA; Hydrogen Ion; LPA(16:0/0:0); NAD; NADH; PA(16:0/20:1(11Z)); Palmityl-CoA; Phosphate; TG(16:0/20:1(11Z)/20:4(8Z,11Z,14Z,17Z)); Water

## Summary
A triglyceride (TG, triacylglycerol, TAG, or triacylglyceride) is an ester derived from glycerol and three fatty acids. Triglycerides are the main constituents of body fat in humans and other animals, as well as vegetable fat. They are also present in the blood to enable the bidirectional transference of adipose fat and blood glucose from the liver, and are a major component of human skin oils (Wikipedia). De novo biosynthesis of triglycerides is also known as the phosphatidic acid pathway, and it is mainly associated with the liver and adipose tissue. All membrane-localized enzymes are coloured dark green in the image. First, dihydroxyacetone phosphate (or glycerone phosphate) from glycolysis is used by the cytosolic enzyme glycerol-3-phosphate dehydrogenase [NAD(+)] to synthesize sn-glycerol 3-phosphate. Second, the mitochondrial outer membrane enzyme glycerol-3-phosphate acyltransferase esterifies an acyl-group to the sn-1 position of sn-glycerol 3-phosphate to form 1-acyl-sn-glycerol 3-phosphate (lysophosphatidic acid or LPA). The next three steps are localized to the endoplasmic reticulum membrane. The enzyme 1-acyl-sn-glycerol-3-phosphate acyltransferase converts LPA into phosphatidic acid (1,2-diacyl-sn-glycerol 3-phosphate) by esterifying an acyl-group to the sn-2 position of the glycerol backbone. Next, magnesium-dependent phosphatidate phosphatase catalyzes the conversion of phosphatidic acid into diacylglycerol. Last, the enzyme diacylglycerol O-acyltransferase synthesizes triacylglycerol from diacylglycerol and a fatty acyl-CoA.

## References
PMID 8944226